One subsystem of nanno_CCMP537_no_underscores (svooss/iSO1949_N_oceanica-GEM), a genome-scale metabolic model of an organism or community that the file does not name: 7 reactions and 6 genes.

1. glutamate---cysteine ligase, EC 6.3.2.2
   ATP + L-Cysteine + L-Glutamate -> ADP + gamma-L-Glutamyl-L-cysteine + H+ + Phosphate  (H)
   Genes: NSV4U004100.m.20993 or NSV4U004100.m.20994 or NSV4U005047.m.22394

2. glutathione synthase, EC 6.3.2.3
   ATP + gamma-L-Glutamyl-L-cysteine + Glycine -> ADP + Reduced glutathione + 2 H+ + Phosphate  (H)
   Genes: evm.model.NODE_166_length_28518_cov_35.946140.2

3. AMP,sulfite:glutathione-disulfide oxidoreductase (adenosine-5'-phosphosulfate-forming), chloroplast, EC 1.8.4.9
   AMP + Oxidized glutathione + H+ + HSO3 <-> Adenosine 5'-phosphosulfate + 2 Reduced glutathione  (H)
   Genes: evm.model.NODE_5746_length_133249_cov_26.729649.6

4. glutathione:protein-disulfide oxidoreductase, EC 1.8.4.2
   Oxidized glutathione + Protein dithiol <-> 2 Reduced glutathione + Protein disulfide  (H)

5. AMP,sulfite:glutathione-disulfide oxidoreductase (adenosine-5'-phosphosulfate-forming), mitochondria, EC 1.8.4.9
   AMP + Oxidized glutathione + H+ + HSO3 <-> Adenosine 5'-phosphosulfate + 2 Reduced glutathione  (mitochondrion)
   Genes: evm.model.NODE_5746_length_133249_cov_26.729649.6

6. AMP,sulfite:glutathione-disulfide oxidoreductase (adenosine-5'-phosphosulfate-forming), cytosol, EC 1.8.4.9
   AMP + Oxidized glutathione + H+ + HSO3 <-> Adenosine 5'-phosphosulfate + 2 Reduced glutathione  (cytoplasm)
   Genes: evm.model.NODE_5746_length_133249_cov_26.729649.6

7. glutathione:hydrogen-peroxide oxidoreductase
   2 Reduced glutathione + Hydrogen peroxide -> Oxidized glutathione + 2 H2O  (cytoplasm)
   Genes: NSV4U005092.m.22456

Genes: NSV4U004100.m.20993, NSV4U004100.m.20994, NSV4U005047.m.22394, evm.model.NODE_166_length_28518_cov_35.946140.2, evm.model.NODE_5746_length_133249_cov_26.729649.6, NSV4U005092.m.22456

Subsystem: Glutathione metabolism